MetaCyc:phylloquinol biosynthesis in Arabidopsis thaliana
Subsystem of Model Exported from COBRA Toolbox (emilpaulitz/PCM), a genome-scale metabolic model of Arabidopsis thaliana. It holds 3 reactions and 3 genes.

reaction | equation | compartment | EC | gene rule | PMID
R12255: phytyl-diphosphate:2-carboxy-1,4-naphthoquinone phytyltransferase | [PR010401] Phytyl_diphosphate + 2-Carboxy-1,4-naphthoquinone => CO2, carbon dioxide + Diphosphate, Pyrophosphate + 2-Phytyl-1,4-naphthoquinone | chloroplast | 2.5.1.130 | ABC4 [At1g60600] | -
R11061: NADPH:demethylphylloquinone oxidoreductase | NADPH + H+, proton + 2-Phytyl-1,4-naphthoquinone <=> NADP+ + Demethylphylloquinol | chloroplast | 1.6.5.12 | NDC1 [At5g08740] | -
R04994: S-adenosyl-L-methionine:2-phytyl-1,4-naphthoquinol C-methyltransferase | S-Adenosylmethionine + Demethylphylloquinol <=> Adenosylhomocysteine + H+, proton + Phylloquinol | chloroplast | 2.1.1.329 | MENG [At1g23360] | -